One subsystem of FNEB6-bin-4 (celawson87/reverseEcology), a genome-scale metabolic model of an organism or community that the file does not name: 18 reactions and 10 genes.
The model file names no subsystems; reactions are grouped by the subsystem or pathway that their identifiers have in BiGG, VMH, KEGG or MetaCyc, so a group may be only a fragment of its pathway.

reaction | equation | compartment | EC | gene rule | PMID
(2S,3S)-3-hydroxy-2-methylbutanoyl-CoA:NAD+ oxidoreductase | NAD + 2-methyl-3-hydroxy-butyryl-CoA <-> NADH + H+ + 2-Methylacetoacetyl-CoA | cytosol | 1.1.1.178, 1.1.1.35 | FNEB6-bin-4_CDS_3966 or FNEB6-bin-4_CDS_3966 | -
acetyl CoA propanoyl CoA 2 C acetyltransferase | Acetyl-CoA + Propionyl-CoA <-> CoA + 2-Methylacetoacetyl-CoA | cytosol | 2.3.1.16, 2.3.1.9 | FNEB6-bin-4_CDS_3965 or FNEB6-bin-4_CDS_2786 | -
2 methylpropanoyl CoA enzyme N6 dihydrolipoyllysine S 2 methylpropanoyltransferase | Dihydrolipoamide + Isobutyryl-CoA <-> CoA + S-(2-Methylpropionyl)-dihydrolipoamide | cytosol | 2.3.1.168 | FNEB6-bin-4_CDS_3990 | -
rxn07431 | Lipoamide + 2-Methyl-1-hydroxypropyl-TPP <-> TPP + S-(2-Methylpropionyl)-dihydrolipoamide | cytosol | 1.2.4.4 | FNEB6-bin-4_CDS_3347 and FNEB6-bin-4_CDS_3347 | -
rxn07434 | TPP + H+ + 3MOP -> CO2 + 2-Methyl-1-hydroxybutyl-TPP | cytosol | 1.2.4.4 | FNEB6-bin-4_CDS_3347 and FNEB6-bin-4_CDS_3347 | -
rxn07435 | Lipoamide + 2-Methyl-1-hydroxybutyl-TPP <-> TPP + S-(2-Methylbutanoyl)-dihydrolipoamide-E | cytosol | 1.2.4.4 | FNEB6-bin-4_CDS_3347 and FNEB6-bin-4_CDS_3347 | -
rxn07433 | Lipoamide + 3-Methyl-1-hydroxybutyl-TPP <-> TPP + S-(3-Methylbutanoyl)-dihydrolipoamide-E | cytosol | 1.2.4.4 | FNEB6-bin-4_CDS_3347 and FNEB6-bin-4_CDS_3347 | -
rxn07430 | TPP + H+ + 3-Methyl-2-oxobutanoate -> CO2 + 2-Methyl-1-hydroxypropyl-TPP | cytosol | 1.2.4.4 | FNEB6-bin-4_CDS_3347 and FNEB6-bin-4_CDS_3347 | -
rxn07432 | TPP + H+ + 4MOP -> CO2 + 3-Methyl-1-hydroxybutyl-TPP | cytosol | 1.2.4.4 | FNEB6-bin-4_CDS_3347 and FNEB6-bin-4_CDS_3347 | -
3 methylbutanoyl CoA enzyme N6 dihydrolipoyllysine S 3 methylbutanoyltransferase | Dihydrolipoamide + Isovaleryl-CoA <-> CoA + S-(3-Methylbutanoyl)-dihydrolipoamide-E | cytosol | 2.3.1.168 | FNEB6-bin-4_CDS_3990 | -
S 2 methylbutanoyl CoA enzyme N6 dihydrolipoyllysine S 2 methylbutanoyltransferase | Dihydrolipoamide + 2-Methylbutyryl-CoA <-> CoA + S-(2-Methylbutanoyl)-dihydrolipoamide-E | cytosol | 2.3.1.168 | FNEB6-bin-4_CDS_3990 | -
L-Isoleucine:2-oxoglutarate aminotransferase | 2-Oxoglutarate + L-Isoleucine <-> L-Glutamate + 3MOP | cytosol | 2.6.1.42 | FNEB6-bin-4_CDS_4516 | -
L-Valine:2-oxoglutarate aminotransferase | 2-Oxoglutarate + L-Valine <-> L-Glutamate + 3-Methyl-2-oxobutanoate | cytosol | 2.6.1.42, 2.6.1.6 | FNEB6-bin-4_CDS_4516 | -
L-Leucine:2-oxoglutarate aminotransferase | 2-Oxoglutarate + L-Leucine <-> L-Glutamate + 4MOP | cytosol | 2.6.1.42, 2.6.1.6, 2.6.1.67 | FNEB6-bin-4_CDS_4516 | -
(S)-3-Hydroxyisobutyryl-CoA hydro-lyase | H2O + Methacrylyl-CoA <-> (S)-3-Hydroxyisobutyryl-CoA | cytosol | 4.2.1.17 | FNEB6-bin-4_CDS_4216 or FNEB6-bin-4_CDS_4533 or FNEB6-bin-4_CDS_3966 | -
(2S,3S)-3-Hydroxy-2-methylbutanoyl-CoA hydro-liase | 2-methyl-3-hydroxy-butyryl-CoA <-> H2O + Tiglyl-CoA | cytosol | 4.2.1.17 | FNEB6-bin-4_CDS_4216 or FNEB6-bin-4_CDS_3966 or FNEB6-bin-4_CDS_4533 | -
L-Alanine:3-oxopropanoate aminotransferase | L-Alanine + 3-Oxo-2-methylpropanoate <-> Pyruvate + L-3-Amino-isobutyrate | cytosol | 2.6.1.18 | FNEB6-bin-4_CDS_4177 | -
(2S)-alpha-Leucine 2,3-aminomutase | L-Leucine <-> L-beta-Leucine | cytosol | 5.4.3.7 | FNEB6-bin-4_CDS_3793 | -

Genes: FNEB6-bin-4_CDS_3347, FNEB6-bin-4_CDS_3966, FNEB6-bin-4_CDS_3990, FNEB6-bin-4_CDS_4516, FNEB6-bin-4_CDS_4216, FNEB6-bin-4_CDS_4533, FNEB6-bin-4_CDS_4177, FNEB6-bin-4_CDS_3793, FNEB6-bin-4_CDS_3965, FNEB6-bin-4_CDS_2786

Subsystem: Valine, leucine and isoleucine degradation